# Fatty Acid Biosynthesis (SMP0449236)

Organism: Helicobacter pylori J99
Category: Metabolite Pathway / Metabolic
Propagated by homology from SMP0000919

## Description
The fatty acid biosynthesis starts from acetyl-CoA reacting either with a holo-[acp] through a 3-oxoacyl-[acp] synthase 3 resulting in an acetyl-[acp] or react with hydrogen carbonate through an ATP driven acetyl-CoA carboxylase resulting in a malonyl-CoA. Malonyl-CoA reacts with a holo-acp] through a malonyl-CoA-ACP transacylase resulting in a malonyl-[acp]. This compound can react with a KASI protein resulting in an acetyl-[acp]. A malonyl-[acp] can also react with an acetyl-[acp] through KASI and KASII or with acetyl-CoA through a beta-ketoacyl-ACP synthase to produce an acetoacetyl-[acp]. An acetoacetyl-[acp] is also known as a 3-oxoacyl-[acp]. A 3-oxoacyl-[acp] is reduced through a NDPH mediated 3-oxoacyl-[acp] reductase resulting in a (3R)-3-hydroxyacyl-[acp] (R3 hydroxydecanoyl-[acp]) which can either join the fatty acid metabolism, be dehydrated by an 3R-hydroxymyristoyl-[acp] dehydratase to produce a trans-2-enoyl-[acp] or be dehydrated by a hydroxydecanoyl-[acp] to produce a trans-delta2 decenoyl-[acp]. Trans-2-enoyl-[acp] is reduced by a NADH driven enoyl-[acp] reductase resulting in a 2,3,4-saturated fatty acyl-[acp]. This product then reacts with malonyl-[acp] through KASI and KASII resulting in a holo-acyl carrier protein and a 3- oxoacyl-[acp]. Trans-delta2 decenoyl-[acp] reacts with a 3-hydroxydecanoyl-[acp] dehydrase producing a cis-delta 3-decenoyl-ACP. This product then reacts with KASI to produce a 3-oxo-cis-delta5-dodecenoyl-[acp], which in turn is reduced by a NADPH driven 3-oxoacyl-[acp] resulting in a 3R-hydroxy cis delta5-dodecenoyl-acp. This product is dehydrated by a (3R)-hydroxymyristoyl-[acp] dehydratase resulting in a trans-delta 3- cis-delta 5-dodecenoyl-[acp] which in turn is reduced by a NADH driven enoyl-[acp] reductase resulting in a cis-delta5-dodecenoyl-acp which becomes a metabolite of fatty acid metabolism